# Chlorocyclohexane and chlorobenzene degradation - Vibrio vulnificus MO6-24/O
KEGG pathway vvm00361
Organism: Vibrio vulnificus MO6-24/O (Prokaryotes > Bacteria > other Gammaproteobacteria > Vibrio)
Genes are placed on KEGG's reference pathway by orthology. The organism may not use every step.
Only part of this genome's gene assignments is listed here.
Class: Metabolism > Xenobiotics biodegradation and metabolism

## Reactions
* 2,5-Dichloro-carboxymethylenebut-2-en-4-olide => 2,5-Dichloro-4-oxohex-2-enedioate. 2,5-Dichloro-carboxymethylenebut-2-en-4-olide + H2O <=> 2,5-Dichloro-4-oxohex-2-enedioate (R06835, EC 3.1.1.45). Catalysed by carboxymethylenebutenolidase: VVMO6_03871.
* cis-2-Chloro-4-carboxymethylenebut-2-en-1,4-olide => 2-Chloromaleylacetate. cis-2-Chloro-4-carboxymethylenebut-2-en-1,4-olide + H2O <=> 2-Chloromaleylacetate (R05511, EC 3.1.1.45). Catalysed by carboxymethylenebutenolidase: VVMO6_03871.
* trans-4-Carboxymethylenebut-2-en-4-olide => 2-Maleylacetate. trans-4-Carboxymethylenebut-2-en-4-olide + H2O <=> 2-Maleylacetate (R06838, EC 3.1.1.45). Catalysed by carboxymethylenebutenolidase: VVMO6_03871.
* cis-4-Carboxymethylenebut-2-en-4-olide => 2-Maleylacetate. cis-4-Carboxymethylenebut-2-en-4-olide + H2O <=> 2-Maleylacetate (R03893, EC 3.1.1.45). Catalysed by carboxymethylenebutenolidase: VVMO6_03871.
* Protoanemonin => cis-Acetylacrylate. Protoanemonin + H2O <=> cis-Acetylacrylate (R05510, EC 3.1.1.45). Catalysed by carboxymethylenebutenolidase: VVMO6_03871.
* 2,3,5-Trichlorodienelactone => 2,3,5-Trichloromaleylacetate. 2,3,5-Trichlorodienelactone + H2O <=> 2,3,5-Trichloromaleylacetate (R09136, EC 3.1.1.45). Catalysed by carboxymethylenebutenolidase: VVMO6_03871.
